iCS1224 (zoey-rw/soil_microbe_GEMs): Inositol phosphate metabolism
Organism: an organism or community that the file does not name
4 reactions and 4 genes.
The model file names no subsystems; reactions are grouped by the subsystem or pathway that their identifiers have in BiGG, VMH, KEGG or MetaCyc, so a group may be only a fragment of its pathway.

- DKHP → Glycerone-phosphate + 3-Oxopropanoate in the cytosol_0. malonate-semialdehyde-lyase (EC 4.1.2.29), encoded by RL_RS07765.
- 2-Inosose → H2O + DKDI in the cytosol_0. 2,4,6/3,5-Pentahydroxycyclohexanone hydro-lyase (EC 4.2.1.44), encoded by RL_RS07755.
- H2O + DKDI → H+ + 5-Deoxy glucuronic acid in the cytosol_0. 3D-(3,5/4)-trihydroxycyclohexane-1,2-dione acylhydrolase (EC 3.7.1.22), encoded by RL_RS07760.
- 5-Deoxy glucuronic acid ⇌ DKH in the cytosol_0. 5-deoxy-glucuranate isomerase (EC 5.3.1.30), encoded by RL_RS07750.

Genes: RL_RS07765, RL_RS07755, RL_RS07750, RL_RS07760